One subsystem of AGORA2 Helicobacter pylori F16, a genome-scale metabolic model of Helicobacter pylori F16, version 2.01: 14 reactions and 14 genes.
Reactions are grouped by the subsystem they have in other AGORA2 strains.

1. O3-acetyl-L-serine:pyrazole 1-(2-amino-2-carboxyethyl)transferase
   O-Acetyl-L-serine + Pyrazole ⇌ Acetate + beta-Pyrazol-1-ylalanine + proton  (cytoplasm)
   Genes: WP_000858186.1

2. aspartate kinase, irreversible
   L-aspartate + ATP → 4-Phospho-L-aspartate + ADP  (cytoplasm)
   Genes: 866344.4.1245.peg

3. aspartate-semialdehyde dehydrogenase, EC 1.2.1.11
   L-Aspartate 4-semialdehyde + Nicotinamide adenine dinucleotide phosphate + hydrogenphosphate ⇌ 4-Phospho-L-aspartate + proton + Nicotinamide adenine dinucleotide phosphate - reduced  (cytoplasm)
   Genes: 866344.4.1204_2.peg

4. choline dehydrogenase, EC 1.1.1.-, 1.1.1.1
   Choline + Nicotinamide adenine dinucleotide → betaine aldehyde + proton + Nicotinamide adenine dinucleotide - reduced  (cytoplasm)
   Genes: HPF16_RS05335

5. homoserine dehydrogenase (NADH), EC 1.1.1.3
   L-homoserine + Nicotinamide adenine dinucleotide ⇌ L-Aspartate 4-semialdehyde + proton + Nicotinamide adenine dinucleotide - reduced  (cytoplasm)
   Genes: 866344.4.571.peg

6. homoserine dehydrogenase (NADPH), EC 1.1.1.3
   L-homoserine + Nicotinamide adenine dinucleotide phosphate ⇌ L-Aspartate 4-semialdehyde + proton + Nicotinamide adenine dinucleotide phosphate - reduced  (cytoplasm)
   Genes: 866344.4.571.peg

7. homoserine kinase, EC 2.7.1.39
   ATP + L-homoserine → ADP + proton + O-phosphonato-L-homoserine(2-)  (cytoplasm)
   Genes: 866344.4.427_6.peg

8. Threonine Synthase, EC 4.2.3.1
   Water + O-phosphonato-L-homoserine(2-) → hydrogenphosphate + L-threonine  (cytoplasm)
   Genes: 866344.4.118.peg

9. O-carbamoyl-L-serine ammonia-lyase (decarboxylating; pyruvate-forming)
   Water + proton + O-Carbamoyl-L-serine ⇌ Carbon dioxide + 2 Ammonium + Pyruvate  (cytoplasm)
   Genes: WP_000146033.1

10. 3-Phospho-D-glycerateNAD+ 2-oxidoreductase, EC 1.1.1.95
   3-Phospho-D-glycerate + Nicotinamide adenine dinucleotide ⇌ 3-phosphonatooxypyruvate(3-) + proton + Nicotinamide adenine dinucleotide - reduced  (cytoplasm)
   Genes: 866344.4.1065.peg or 866344.4.116.peg

11. Phosphoserine Transaminase, EC 2.6.1.52
   3-phosphonatooxypyruvate(3-) + L-glutamate → 2-Oxoglutarate + O-Phospho-L-serine  (cytoplasm)
   Genes: 866344.4.664_2.peg

12. Phosphoserine Phosphatase (L-Serine), EC 3.1.3.3
   Water + O-Phospho-L-serine → hydrogenphosphate + L-serine  (cytoplasm)
   Genes: 866344.4.701_4.peg

13. L-Serine hydro-lyase (adding homocysteine)
   Hydrogen sulfide + L-serine → L-cysteine + Water  (cytoplasm)
   Genes: HPF16_RS00635

14. Glycine Hydroxymethyltransferase, Reversible, EC 2.1.2.1
   L-serine + 5,6,7,8-Tetrahydrofolate ⇌ Glycine + Water + 5,10-Methylenetetrahydrofolate  (cytoplasm)
   Genes: 866344.4.206.peg

Subsystem: Glycine, serine, alanine, and threonine metabolism